Glycolysis and Gluconeogenesis in Paramagnetospirillum magneticum
Subsystem of Magnetospirillum magneticum AMB-1 SEED model (ModelSEED/ProjectNotebooks), a genome-scale metabolic model of Paramagnetospirillum magneticum. It holds 6 reactions and 7 genes.

1. 2-Phospho-D-glycerate 2,3-phosphomutase, EC 5.4.2.1
   2-Phospho-D-glycerate ⇌ 3-Phosphoglycerate  (cytosol)
   Genes: peg.304

2. ATP:3-phospho-D-glycerate 1-phosphotransferase, EC 2.7.2.3
   ATP + H+ + 3-Phosphoglycerate ⇌ ADP + 1,3-Bisphospho-D-glycerate  (cytosol)
   Genes: peg.480

3. D-Glyceraldehyde-3-phosphate:NAD+ oxidoreductase(phosphorylating), EC 1.2.1.12
   NAD + Phosphate + Glyceraldehyde3-phosphate ⇌ NADH + 1,3-Bisphospho-D-glycerate  (cytosol)
   Genes: peg.479

4. D-Glyceraldehyde-3-phosphate:NADP+ oxidoreductase(phosphorylating), EC 1.2.1.12
   NADPH + 1,3-Bisphospho-D-glycerate → NADP + Phosphate + Glyceraldehyde3-phosphate  (cytosol)
   Genes: peg.479

5. 2-Phospho-D-glycerate hydro-lyase, EC 4.2.1.11
   2-Phospho-D-glycerate ⇌ H2O + Phosphoenolpyruvate  (cytosol)
   Genes: peg.1600

6. D-Fructose-1,6-bisphosphate 1-phosphohydrolase, EC 3.1.3.11
   H2O + D-fructose-1,6-bisphosphate → Phosphate + H+ + D-fructose-6-phosphate  (cytosol)
   Genes: (peg.1233) or (peg.2358) or (peg.3340)